PST_model (zhaoxin1010/zhaoxin): genome-scale metabolic model of an organism or community that the file does not name
File PST_model.xml in the GitHub repository zhaoxin1010/zhaoxin.

The model has 1419 reactions, 1213 metabolites and 0 genes. Metabolites by compartment: cytosol 1072, extracellular space 133, unstated 8.
The model file names no subsystems; reactions are grouped by the subsystem or pathway that their identifiers have in BiGG, VMH, KEGG or MetaCyc, so a group may be only a fragment of its pathway.

Subsystems (reactions, genes):
- Reactions with no subsystem: 424, 0
- Transport: 162, 0
- Exchange and demand reactions: 138, 0
- Purine metabolism: 57, 0
- Pyrimidine metabolism: 41, 0
- Fatty acid biosynthesis: 31, 0
- Porphyrin and chlorophyll metabolism: 28, 0
- Arginine and proline metabolism: 27, 0
- Glycine, serine and threonine metabolism: 26, 0
- Lipopolysaccharide biosynthesis: 18, 0
- Phenylalanine, tyrosine and tryptophan biosynthesis: 18, 0
- Glycolysis / Gluconeogenesis: 18, 0
- Fatty acid elongation: 18, 0
- Alanine, aspartate and glutamate metabolism: 17, 0
- Cysteine and methionine metabolism: 16, 0
- Glyoxylate and dicarboxylate metabolism: 14, 0
- Folate biosynthesis: 14, 0
- Valine, leucine and isoleucine degradation: 14, 0
- Pentose phosphate pathway: 14, 0
- Ubiquinone and other terpenoid-quinone biosynthesis: 13, 0
- Terpenoid backbone biosynthesis: 13, 0
- Citrate cycle (TCA cycle): 12, 0
- Pyruvate metabolism: 12, 0
- Nicotinate and nicotinamide metabolism: 12, 0
- Propanoate metabolism: 12, 0
- Pantothenate and CoA biosynthesis: 12, 0
- Histidine metabolism: 11, 0
- Valine, leucine and isoleucine biosynthesis: 11, 0
- Lysine biosynthesis: 10, 0
- One carbon pool by folate: 10, 0
- Nitrogen metabolism: 9, 0
- Amino sugar and nucleotide sugar metabolism: 9, 0
- Benzoate degradation: 9, 0
- Riboflavin metabolism: 9, 0
- Vitamin B6 metabolism: 9, 0
- Fructose and mannose metabolism: 8, 0
- Starch and sucrose metabolism: 8, 0
- Phenylalanine metabolism: 7, 0
- Glutathione metabolism: 6, 0
- Streptomycin biosynthesis: 6, 0
- Glycerophospholipid metabolism: 6, 0
- Peptidoglycan biosynthesis: 6, 0
- Thiamine metabolism: 5, 0
- Lysine degradation: 5, 0
- Fatty Acid Degradation: 5, 0
- Sulfur metabolism: 4, 0
- beta-Alanine metabolism: 4, 0
- D-Alanine metabolism: 3, 0
- Tyrosine metabolism: 3, 0
- Carotenoid biosynthesis: 3, 0
- Galactose metabolism: 3, 0
- Synthesis and degradation of ketone bodies: 3, 0
- D-Glutamine and D-glutamate metabolism: 3, 0
- Glycerolipid metabolism: 3, 0
- Carbon fixation in photosynthetic organisms: 3, 0
- Biotin metabolism: 3, 0
- Taurine and hypotaurine metabolism: 2, 0
- Pentose and glucuronate interconversions: 2, 0
- catechol degradation to beta-ketoadipate: 2, 0
- Methane metabolism: 2, 0
- superpathway of chorismate metabolism: 2, 0
- Inositol phosphate metabolism: 2, 0
- Butanoate metabolism: 2, 0
- long-chain fatty acid activation: 2, 0
- aerobic respiration I (cytochrome c): 2, 0
- glycerol-3-phosphate to cytochrome bo oxidase electron transfer: 2, 0
- Lipid A-core biosynthesis (E. coli K-12): 2, 0
- superpathway of cytosolic glycolysis (plants), pyruvate dehydrogenase and TCA cycle: 1, 0
- L-lysine biosynthesis I: 1, 0
- pyruvate fermentation to acetate and lactate I: 1, 0
- superpathway of fatty acid biosynthesis II (plant): 1, 0
- trehalose degradation V: 1, 0
- Fluorobenzoate degradation: 1, 0
- poly(ribitol phosphate) wall teichoic acid biosynthesis I (B. subtilis): 1, 0
- ATP biosynthesis: 1, 0
- pentose phosphate pathway (oxidative branch) I: 1, 0
- superoxide radicals degradation: 1, 0
- trehalose biosynthesis I: 1, 0
- Selenocompound metabolism: 1, 0
- TCA cycle VII (acetate-producers): 1, 0
- Aminobenzoate degradation: 1, 0
- glycerol degradation I: 1, 0
- ophiobolin F biosynthesis: 1, 0
- Biosynthesis of siderophore group nonribosomal peptides: 1, 0
- L-valine degradation I: 1, 0
- superpathway of (Kdo)2-lipid A biosynthesis: 1, 0
- pyruvate fermentation to hexanol (engineered): 1, 0
- superpathway of phospholipid biosynthesis I (bacteria): 1, 0
- Tryptophan metabolism: 1, 0
- superpathway of methylglyoxal degradation: 1, 0
- Cyanoamino acid metabolism: 1, 0
- superpathway of purine nucleotides de novo biosynthesis II: 1, 0
- superpathway of histidine, purine, and pyrimidine biosynthesis: 1, 0
- rubber biosynthesis: 1, 0
- Carbon fixation pathways in prokaryotes: 1, 0
- (aminomethyl)phosphonate degradation: 1, 0
- Styrene degradation: 1, 0
- aminopropanol phosphate biosynthesis II: 1, 0
- Tropane, piperidine and pyridine alkaloid biosynthesis: 1, 0

Biomass reaction biomass0: 50000 5_Methyltetrahydrofolate [cytosol] + 1000 AMP [cytosol] + 171000 ATP [cytosol] + 50 Acetyl_CoA [cytosol] + 126000 CTP [cytosol] + 104 Cardiolipin [cytosol] + 6 CoA [cytosol] + 10 FAD [cytosol] + 203000 GTP [cytosol] + 154000 Glycogen [cytosol] + 450 H [cytosol] + Heme [cytosol] + 50 NADH [cytosol] + 400 NADPH [cytosol] + 130 NADP [cytosol] + 2150 NAD [cytosol] + 27600 Peptidoglycan_subunits [cytosol] + 1596 Phosphatidylethanolamine [cytosol] + 43 Phosphatidylserine [cytosol] + 1000 Protein + 35000 Putrescine [cytosol] + 8900 Spermidine [cytosol] + 3 Succinyl_CoA [cytosol] + 24700 TTP [cytosol] + 3000 UDP_glucose [cytosol] + 136000 UTP [cytosol] + 8669 core_oligosaccharide_lipid_A [cytosol] + 24700 dATP [cytosol] + 25400 dCTP [cytosol] + 25400 dGTP [cytosol] + 386 phosphatidylglycerol [cytosol] => 730200 PPi [cytosol] + 2000 Phosphate [cytosol] + 1000000 biomass [cytosol]